One subsystem of Ruminococcus (TobyL98/RP2_gutFBA), a genome-scale metabolic model of Mediterraneibacter gnavus ATCC 29149: 16 reactions and 15 genes.

reaction | equation | compartment | EC | gene rule | PMID
arabinose-5-phosphate isomerase | D-ribulose 5-phosphate(2-) ⇌ D-Arabinose 5-phosphate | cytosol | 5.3.1.13 | - | -
L-arabinitol:NADP oxidoreductase | NADP+ + L-arabinitol ⇌ H+ + NADPH + L-arabinose | cytosol | - | 411470.6.peg.534 | -
L-arabinose isomerase | L-arabinose ⇌ L-Ribulose | cytosol | 5.3.1.4, 5.3.1.5 | - | -
altronate hydrolase | D-Altronate → H2O + 2-Dehydro-3-deoxy-D-gluconate | cytosol | 4.2.1.7 | 411470.6.peg.358 | -
2-dehydro-3-deoxygluconokinase | ATP + 2-Dehydro-3-deoxy-D-gluconate → H+ + ADP + 2-Dehydro-3-deoxy-D-gluconate 6-phosphate | cytosol | 2.7.1.178, 2.7.1.45 | 411470.6.peg.2410 or 411470.6.peg.910 | -
glucuronate isomerase (D-glucuronate) | D-glucuronate ⇌ D-Fructuronate | cytosol | 5.3.1.12 | 411470.6.peg.3277 or 411470.6.peg.357 or 411470.6.peg.907 | -
Mannonate oxidoreductase | NAD+ + D-Mannonate ⇌ H+ + NADH + D-Fructuronate | cytosol | 1.1.1.57 | 411470.6.peg.906 | -
glucuronate isomerase (D-galacturonate) | D-Galacturonate ⇌ D-Tagaturonate | cytosol | 5.3.1.12 | 411470.6.peg.3277 or 411470.6.peg.357 or 411470.6.peg.907 | -
tagaturonate reductase | NAD+ + D-Altronate ⇌ H+ + NADH + D-Tagaturonate | cytosol | 1.1.1.58 | 411470.6.peg.359 | -
D-mannonate hydrolyase | D-Mannonate → H2O + 2-Dehydro-3-deoxy-D-gluconate | cytosol | 4.2.1.8 | 411470.6.peg.1729 or 411470.6.peg.905 | -
L-ribulose-5-phosphate 3-epimerase | L-Ribulose 5-phosphate ⇌ L-Xylulose 5-phosphate | cytosol | - | 411470.6.peg.3024 | -
L-ribulose-phosphate 4-epimerase | L-Ribulose 5-phosphate ⇌ D-xylulose 5-phosphate(2-) | cytosol | 5.1.3.4 | 411470.6.peg.2211 | -
Rhamnulokinase | ATP + L-xylulose ⇌ H+ + ADP + L-Xylulose 1-phosphate | cytosol | - | 411470.6.peg.868 | -
xylose isomerase | aldehydo-D-xylose ⇌ D-xylulose | cytosol | 5.3.1.5 | - | -
3-Dehydro-L-gulonate:NAD+ 2-oxidoreductase | NADP+ + 3-dehydro-L-gulonate ⇌ H+ + NADPH + (4R,5S)-4,5,6-trihydroxy-2,3-dioxohexanoate | cytosol | - | 411470.6.peg.1724 | -
2,3 dioxo-L-gulonate reductase | H+ + (4R,5S)-4,5,6-trihydroxy-2,3-dioxohexanoate + NADH → 3-dehydro-L-gulonate + NAD+ | cytosol | 1.1.1.130 | 411470.6.peg.1724 | -

Subsystem: Pentose and glucuronate interconversions